Sphingolipid metabolism in Homo sapiens
Subsystem of blankName (saracardoso/Metabolic_Models), a genome-scale metabolic model of Homo sapiens. It holds 120 reactions and 134 genes.

1. MAR00738, EC 2.3.1.50
   H+ + palmitoyl-CoA + serine -> 3-dehydrosphinganine + CO2 + CoA  (cytosol)
   Genes: SPTLC1 and SPTLC2 and SPTLC3
   Evidence: PMID 17023427, 9363775, 17331073, 11242114, 10722674, 12704216, 1317856

2. MAR00741, EC 1.1.1.102
   3-dehydrosphinganine + H+ + NADPH -> NADP+ + sphinganine  (cytosol)
   Genes: KDSR
   Evidence: PMID 15328338, 1317856

3. MAR00744, EC 2.7.1.91
   ATP + sphinganine -> ADP + H+ + sphinganine-1-phosphate  (cytosol)
   Genes: SPHK2 or DBP or SPHK1
   Evidence: PMID 10947957, 10751414, 10802064, 11410609, 2061324

4. MAR00746, EC 3.1.3.4
   H2O + sphinganine-1-phosphate -> Pi + sphinganine  (cytosol)
   Genes: PLPP1 or LPIN2 or LPIN3 or LPIN1 or PLPP2 or PLPP3
   Evidence: PMID 12411432, 12815058, 7575445 Closed in the default model.

5. MAR00750, EC 2.3.1.24
   sphinganine + acyl-CoA pool -> CoA + dihydroceramide pool + H+  (cytosol)
   Genes: CERS4 or CERS5 or CERS2 or CERS3 or CERS6 or CERS1
   Evidence: PMID 16793762, 16100120, 18165233, 1317856, 9655376 Closed in the default model.

6. MAR00753, EC 3.5.1.23
   dihydroceramide pool + H2O <-> sphinganine + fatty acid pool  (cytosol)
   Genes: ACER3 or ASAH1 or ACER1 or ACER2 or ASAH2
   Evidence: PMID 12133002, 4475632, 5810070

7. MAR00754, EC 1.14.-.-
   dihydroceramide pool + H+ + NADPH + O2 -> ceramide pool + 2 H2O + NADP+  (cytosol)
   Genes: DEGS1 or DEGS2
   Evidence: PMID 11937514, 9188692, 16137923, 9312549, 9677340, 8449895, 10880336, 10722759, 11937514, 8449895, 11937514, 10722759, 11937514, 8449895, 10880336, 10722759, 10880336

8. MAR00736, EC 2.7.8.27
   ceramide pool + PC-LD pool -> 1,2-diacylglycerol-LD-PC pool + SM pool  (cytosol)
   Genes: SGMS2 or SGMS1
   Evidence: PMID 17449912, 14685263, 19233134, 4339164, 4817756, 17982138

9. MAR00795, EC 3.1.4.12
   H2O + SM pool -> ceramide pool + H+ + phosphocholine  (cytosol)
   Genes: SMPD3 or SMPD2 or SMPD4 or SMPD1 or ENPP7
   Evidence: PMID 10823942, 12885774, 37279 Closed in the default model.

10. MAR00758, EC 2.3.1.24
   ceramide pool + CoA + H+ -> sphingosine + acyl-CoA pool  (cytosol)
   Genes: CERS4 or CERS5 or CERS2 or CERS3 or CERS6 or CERS1
   Evidence: PMID 17713573, 1317856, 9655376

11. MAR00773, EC 2.7.1.91
   ATP + sphingosine -> ADP + H+ + sphingosine-1-phosphate  (cytosol)
   Genes: SPHK2 or DBP or SPHK1
   Evidence: PMID 10947957, 10751414, 10802064, 11410609, 2061324

12. MAR00775, EC 3.1.3.4
   H2O + sphingosine-1-phosphate -> Pi + sphingosine  (cytosol)
   Genes: PLPP1 or LPIN2 or LPIN3 or LPIN1 or PLPP2 or PLPP3
   Evidence: PMID 9705349 Closed in the default model.

13. MAR00779, EC 4.1.2.27
   sphingosine-1-phosphate -> ethanolamine-phosphate + hexadecenal  (cytosol)
   Genes: SGPL1
   Evidence: PMID 18558101, 11018465, 2061324, 5432798 Closed in the default model.

14. MAR00748, EC 4.1.2.27
   ethanolamine-phosphate + hexadecanal -> sphinganine-1-phosphate  (cytosol)
   Genes: SGPL1
   Evidence: PMID 8558101, 11018465, 2061324, 5432798 Closed in the default model.

15. MAR00781, EC 1.3.1.27
   H+ + hexadecenal + NADPH -> hexadecanal + NADP+  (cytosol) Closed in the default model.

16. MAR00760, EC 2.7.1.138
   ATP + ceramide pool -> ADP + ceramide-1P pool + H+  (cytosol)
   Genes: CERK
   Evidence: PMID 11956206 Closed in the default model.

17. MAR00767, EC 3.1.3.4
   ceramide-1P pool + H2O -> ceramide pool + Pi  (cytosol)
   Genes: PLPP1 or LPIN2 or PLPPR2 or PLPPR4 or PLPPR3 or LPIN3 or LPIN1 or PLPP2 or PLPP5 or PLPP3 or PLPP4
   Evidence: PMID 8403799 Closed in the default model.

18. MAR00761, EC 2.4.1.80
   ceramide pool + UDP-glucose -> glucosylceramide pool + H+ + UDP  (cytosol)
   Genes: UGCG
   Evidence: PMID 10856719

19. MAR00762, EC 3.2.1.45
   glucosylceramide pool + H2O -> ceramide pool + glucose  (cytosol)
   Genes: GBA2 or GBA1 or GBA3
   Evidence: PMID 12133002, 4475632, 5810070 Closed in the default model.

20. Ceramide Diffusion (MAR12040)
   ceramide pool [extracellular] <-> ceramide pool [cytosol]

21. MAR08245
   H2O + SM pool -> sphingosylphosphorylcholine + fatty acid pool  (cytosol) Closed in the default model.

22. MAR08246, EC 3.1.4.12
   H2O + sphingosylphosphorylcholine -> H+ + phosphocholine + sphingosine  (cytosol)
   Genes: SMPD3 or SMPD2 or SMPD4 or SMPD1 or ENPP7 Closed in the default model.

23. MAR08219
   dihydroceramide pool + NADP+ -> ceramide pool + H+ + NADPH  (cytosol)
   Genes: DEGS1 or DEGS2 Closed in the default model.

24. MAR08220
   dihydroceramide pool + FAD -> ceramide pool + FADH2  (cytosol)
   Genes: DEGS1 or DEGS2 Closed in the default model.

25. RE2675C (MAR03238)
   dihydroceramide pool + H+ + NADH + O2 -> ceramide pool + 2 H2O + NAD+  (cytosol)
   Evidence: PMID 10722759, 10880336, 11937514, 8449895 Closed in the default model.

26. MAR00763, EC 2.7.8.3
   CDP-choline + ceramide pool -> CMP + H+ + SM pool  (endoplasmic reticulum)
   Evidence: PMID 10856719, 13610834 Closed in the default model.

27. MAR00783, EC 3.1.3.4
   H2O + sphingosine-1-phosphate -> Pi + sphingosine  (extracellular)
   Genes: PLPP1 or PLPP2 or PLPP3
   Evidence: PMID 9705349 Closed in the default model.

28. MAR08147, EC 2.4.1.-
   glucosylceramide pool + UDP-galactose -> H+ + LacCer pool + UDP  (Golgi apparatus)
   Genes: B3GNT3 Closed in the default model.

29. MAR08148, EC 2.4.1.228
   LacCer pool + UDP-galactose -> globotriaosylceramide + H+ + UDP  (Golgi apparatus)
   Genes: A4GALT

30. MAR08149, EC 2.4.1.79
   globotriaosylceramide + UDP-N-acetyl-D-galactosamine -> globoside + H+ + UDP  (Golgi apparatus)
   Genes: B3GALNT1

31. MAR08150, EC 2.4.1.-
   globoside + UDP-galactose -> galactosylgloboside + H+ + UDP  (Golgi apparatus)
   Genes: B3GALT5

32. MAR08151, EC 2.4.1.-
   galactosylgloboside + UDP-N-acetylglucosamine -> glcnac-gal-globoside + H+ + UDP  (Golgi apparatus)
   Genes: B3GNT3 Closed in the default model.

33. MAR08152, EC 2.4.1.-
   glcnac-gal-globoside + UDP-galactose -> gal-glcnac-gal-globoside + H+ + UDP  (Golgi apparatus)
   Genes: B3GNT3 Closed in the default model.

34. MAR08155, EC 2.4.99.4
   CMP-N-acetylneuraminate + galactosylgloboside -> CMP + H+ + sialyl-galactosylgloboside  (Golgi apparatus)
   Genes: ST3GAL1 or ST3GAL4 or ST3GAL2

35. MAR08156, EC 2.4.99.-
   CMP-N-acetylneuraminate + sialyl-galactosylgloboside -> CMP + H+ + sialyl(1,3)-sialyl(2,6)-galactosylgloboside  (Golgi apparatus)
   Genes: ST6GALNAC2

36. MAR08159, EC 2.4.99.-
   CMP-N-acetylneuraminate + sialyl-galactosylgloboside -> CMP + H+ + sialyl(2,3)-sialyl(2,6)-galactosylgloboside  (Golgi apparatus)
   Genes: ST6GALNAC2

37. MAR08162, EC 2.4.99.8
   CMP-N-acetylneuraminate + sialyl-galactosylgloboside -> CMP + disialylgalactosylgloboside + H+  (Golgi apparatus)
   Genes: ST8SIA1 Closed in the default model.

38. MAR08221, EC 2.4.1.69
   galactosylgloboside + GDP-L-fucose -> fucosyl-galactosylgloboside + GDP + H+  (Golgi apparatus)
   Genes: FUT1 or FUT2 Closed in the default model.

39. MAR08194, EC 2.4.1.-
   globoside + N-acetylgalactosamine -> beta-GalNAc-globoside + H2O  (Golgi apparatus)
   Genes: B3GNT3 Closed in the default model.

40. MAR08198, EC 2.4.1.88
   globoside + UDP-N-acetyl-D-galactosamine -> alpha-GalNAc-globoside + H+ + UDP  (Golgi apparatus)
   Genes: GBGT1 Closed in the default model.

41. MAR08249, EC 2.4.1.-
   globotriaosylceramide + UDP-galactose -> galthcrm heparan sulfate + H+ + UDP  (Golgi apparatus)
   Genes: B3GNT3 Closed in the default model.

42. MAR08250, EC 2.4.1.-
   galthcrm heparan sulfate + UDP-galactose -> galgalthcrm heparan sulfate + H+ + UDP  (Golgi apparatus)
   Genes: B3GNT3 Closed in the default model.

43. MAR08251, EC 2.4.1.-
   galgalthcrm heparan sulfate + UDP-galactose -> galgalgalthcrm heparan sulfate + H+ + UDP  (Golgi apparatus)
   Genes: B3GNT3 Closed in the default model.

44. MAR08165, EC 2.4.1.92
   LacCer pool + UDP-N-acetyl-D-galactosamine -> GA2 + H+ + UDP  (Golgi apparatus)
   Genes: B4GALNT1 Closed in the default model.

45. MAR08166, EC 2.4.1.62
   GA2 + UDP-galactose -> GA1 + H+ + UDP  (Golgi apparatus)
   Genes: B3GALT4

46. MAR08167, EC 2.4.99.4
   CMP-N-acetylneuraminate + GA1 -> CMP + GM1b + H+  (Golgi apparatus)
   Genes: ST3GAL1 or ST3GAL4 or ST3GAL2

47. MAR08168, EC 2.4.99.-, 2.4.99.7
   CMP-N-acetylneuraminate + GM1b -> CMP + GD1alpha + H+  (Golgi apparatus)
   Genes: ST6GALNAC5 or ST6GALNAC4 or ST6GALNAC6 or ST6GALNAC3

48. MAR08169, EC 2.4.99.-
   CMP-N-acetylneuraminate + GD1alpha -> CMP + GT1aalpha + H+  (Golgi apparatus)
   Genes: ST6GALNAC2

49. MAR08170, EC 2.4.99.-
   CMP-N-acetylneuraminate + GT1aalpha -> CMP + GQ1balpha + H+  (Golgi apparatus)
   Genes: ST6GALNAC2

50. MAR08171, EC 2.4.99.-
   CMP-N-acetylneuraminate + GM1b -> CMP + GD1c + H+  (Golgi apparatus)
   Genes: ST8SIA5
   Evidence: PMID 9199191 Closed in the default model.

51. MAR08172, EC 2.4.99.-
   CMP-N-acetylneuraminate + GA2 -> CMP + GM2alpha + H+  (Golgi apparatus)
   Genes: ST6GALNAC2

52. MAR08173, EC 2.4.1.-
   GM2alpha + UDP-galactose -> GM1alpha + H+ + UDP  (Golgi apparatus)
   Genes: B3GNT3

53. MAR08174, EC 2.4.99.-
   CMP-N-acetylneuraminate + GM1alpha -> CMP + GD1beta + H+  (Golgi apparatus)
   Genes: ST6GALNAC2

54. MAR08184, EC 2.4.99.9
   CMP-N-acetylneuraminate + LacCer pool -> CMP + GM3 + H+  (Golgi apparatus)
   Genes: ST3GAL5 Closed in the default model.

55. MAR08179
   CMP-N-acetylneuraminate + GM3 -> CMP + GD3 + H+  (Golgi apparatus)
   Genes: ST8SIA1 Closed in the default model.

56. MAR08180, EC 2.4.99.-
   CMP-N-acetylneuraminate + GD3 -> CMP + GT3 + H+  (Golgi apparatus)
   Genes: ST8SIA5
   Evidence: PMID 9199191

57. MAR08192, EC 2.4.1.92
   GT3 + UDP-N-acetyl-D-galactosamine -> GT2 + H+ + UDP  (Golgi apparatus)
   Genes: B4GALNT1

58. MAR08187, EC 2.4.1.62
   GT2 + UDP-galactose -> GT1c + H+ + UDP  (Golgi apparatus)
   Genes: B3GALT4

59. MAR08176, EC 2.4.99.-
   CMP-N-acetylneuraminate + GT1c -> CMP + GQ1c + H+  (Golgi apparatus)
   Genes: ST6GALNAC2

60. MAR08177, EC 2.4.99.-
   CMP-N-acetylneuraminate + GQ1c -> CMP + GP1c + H+  (Golgi apparatus)
   Genes: ST8SIA5
   Evidence: PMID 1606358 Closed in the default model.

61. MAR08183, EC 2.4.99.-
   CMP-N-acetylneuraminate + GQ1c -> CMP + GP1calpha + H+  (Golgi apparatus)
   Genes: ST8SIA5

62. MAR08228
   acetyl-CoA + GT3 -> 9-O-acetylated-GT3 + CoA  (Golgi apparatus)
   Genes: SLC33A1 Closed in the default model.

63. MAR08191, EC 2.4.1.92
   GD3 + UDP-N-acetyl-D-galactosamine -> GD2 + H+ + UDP  (Golgi apparatus)
   Genes: B4GALNT1

64. MAR08186, EC 2.4.1.62
   GD2 + UDP-galactose -> GD1b + H+ + UDP  (Golgi apparatus)
   Genes: B3GALT4

65. MAR08189, EC 2.4.99.4
   CMP-N-acetylneuraminate + GD1b -> CMP + GT1b + H+  (Golgi apparatus)
   Genes: ST3GAL1 or ST3GAL4 or ST3GAL2

66. MAR08178, EC 2.4.99.-
   CMP-N-acetylneuraminate + GT1b -> CMP + GQ1balpha + H+  (Golgi apparatus)
   Genes: ST6GALNAC6

67. MAR08181, EC 2.4.99.-
   CMP-N-acetylneuraminate + GT1b -> CMP + GQ1b + H+  (Golgi apparatus)
   Genes: ST8SIA5
   Evidence: PMID 9199191 Closed in the default model.

68. MAR08226
   acetyl-CoA + GD3 -> 9-O-acetylated-GD3 + CoA  (Golgi apparatus)
   Genes: SLC33A1 Closed in the default model.

69. MAR08190, EC 2.4.1.92
   GM3 + UDP-N-acetyl-D-galactosamine -> GM2 + H+ + UDP  (Golgi apparatus)
   Genes: B4GALNT1 Closed in the default model.

70. MAR08185, EC 2.4.1.62
   GM2 + UDP-galactose -> GM1 + H+ + UDP  (Golgi apparatus)
   Genes: B3GALT4

71. MAR08188, EC 2.4.99.4
   CMP-N-acetylneuraminate + GM1 -> CMP + GD1a + H+  (Golgi apparatus)
   Genes: ST3GAL1 or ST3GAL4 or ST3GAL2

72. MAR08175, EC 2.4.99.-
   CMP-N-acetylneuraminate + GD1a -> CMP + GT1aalpha + H+  (Golgi apparatus)
   Genes: ST6GALNAC6

73. MAR08182, EC 2.4.99.-
   CMP-N-acetylneuraminate + GD1a -> CMP + GT1a + H+  (Golgi apparatus)
   Genes: ST8SIA5
   Evidence: PMID 9199191 Closed in the default model.

74. MAR08197
   beta-GalNAc-globoside + H+ + UDP -> globoside + UDP-N-acetyl-D-galactosamine  (lysosome) Closed in the default model.

75. MAR08201, EC 3.2.1.49
   alpha-GalNAc-globoside + H+ + UDP -> globoside + UDP-N-acetyl-D-galactosamine  (lysosome)
   Genes: NAGA Closed in the default model.

76. MAR00786, EC 3.2.1.23
   H2O + LacCer pool -> galactose + glucosylceramide pool  (lysosome)
   Genes: LCT and GLB1L and GLB1 and TMPPE Closed in the default model.

77. MAR08206, EC 2.8.2.11
   D-galactosyl-N-acylsphingosine + PAPS -> H+ + PAP + sulfatide galactocerebroside  (Golgi apparatus)
   Genes: GAL3ST1 Closed in the default model.

78. MAR08209
   H2O + sulfatide galactocerebroside -> D-galactosyl-N-acylsphingosine + H+ + sulfate  (lysosome)
   Genes: ARSA Closed in the default model.

79. MAR08210, EC 3.2.1.46
   D-galactosyl-N-acylsphingosine + H2O -> ceramide pool + galactose  (lysosome)
   Genes: GALC Closed in the default model.

80. MAR08211
   ceramide pool + H2O -> sphingosine + fatty acid pool  (lysosome)
   Genes: ASAH1 Closed in the default model.

81. MAR08212, EC 2.8.2.11
   digalactosylceramide + PAPS -> digalactosylceramidesulfate + H+ + PAP  (Golgi apparatus)
   Genes: GAL3ST1 Closed in the default model.

82. MAR08217, EC 3.2.1.22
   digalactosylceramide + H2O -> D-galactosyl-N-acylsphingosine + galactose  (lysosome)
   Genes: GLA

83. MAR08224
   acetyl-CoA + GD3 -> 9-O-acetylated-GD3 + CoA  (cytosol)
   Genes: SLC33A1

84. MAR08227
   acetyl-CoA + GT3 -> 9-O-acetylated-GT3 + CoA  (cytosol)
   Genes: SLC33A1 Closed in the default model.

85. MAR08233, EC 3.1.3.-
   H2O + sphinganine-1-phosphate -> Pi + sphinganine  (endoplasmic reticulum)
   Genes: SGPP1 Closed in the default model.

86. MAR08235, EC 3.1.3.-
   H2O + sphingosine-1-phosphate -> Pi + sphingosine  (endoplasmic reticulum)
   Genes: SGPP1 Closed in the default model.

87. MAR08238, EC 4.1.2.27
   H2O + sphingosine-1-phosphate -> ethanolamine-phosphate + H+ + palmitate  (endoplasmic reticulum)
   Genes: SGPL1 Closed in the default model.

88. MAR08248, EC 2.4.1.80
   ceramide pool + UDP-glucose -> glucosylceramide pool + H+ + UDP  (endoplasmic reticulum)
   Genes: UGCG Closed in the default model.

89. MAR00765, EC 2.4.1.-
   glucosylceramide pool + UDP-galactose -> H+ + LacCer pool + UDP  (endoplasmic reticulum)
   Genes: GLT8D1 or B4GALT7 or PIGV or PIGB or POMGNT1 or B4GALT1 or UGGT2 or GALNTL5 or GALNT7 or B4GALT2 or A4GNT or B4GALT6 or PIGZ or GLT8D2 or B4GALT4 or GCNT7 or STT3A or UGGT1 or B4GALNT3 or PIGM or OGT or GBGT1 or B3GNT7 or B4GALT5 or B4GALT3 or B3GALT2 or B3GALNT2 or POGLUT1 or STT3B or B4GALNT2 or MGAT5B or B3GNT2 or B3GALT1 or FUT9 or POFUT3 or QTGAL or B3GNT4 or B3GNT5 or B3GNT8 or B3GNT3 or FUT7 or B4GALNT4 or B3GALT5 or B3GLCT or ALG1L1P or FUT4 or POFUT4 or B3GNT6 or GLT6D1 or MGAT4D or B3GNT9 or ALG1L2
   Evidence: PMID 10856719 Closed in the default model.

90. Beta-1, 4 N-Acetylgalactosaminyltransferase (MAR01351), EC 2.4.1.92
   UDP-N-acetyl-D-galactosamine + Galactosyl Glucosyl Ceramide -> GA2 + H+ + UDP  (Golgi apparatus)
   Genes: B4GALNT1
   Evidence: PMID 1601877, 8702839

91. Beta-Galactosidase, Lysosomal (MAR12036)
   H2O + Ganglioside Gm1 -> galactose + GM2  (lysosome)
   Genes: CTSA or GALNS or GLB1 or GM2A or PSAP or NEU1 Closed in the default model.

92. Hexosaminidase A, Lysosomal (MAR12061)
   GM2 + H2O -> GM3 + N-acetylgalactosamine  (lysosome)
   Genes: HEXB and GM2A and HEXA

93. Sialidase, Lysosomal (Neu1) (MAR12065)
   GM3 + H2O -> N-acetylneuraminate + Galactosyl Glucosyl Ceramide  (lysosome)
   Genes: CTSA and GALNS and GLB1 and NEU1

94. Beta-Galactosidase, Lysosomal (MAR12037)
   H2O + GA1 -> galactose + GA2  (lysosome)
   Genes: CTSA or GALNS or GLB1 or GM2A or PSAP or NEU1 Closed in the default model.

95. Hexosaminidase A;Lysosomal Or Hexosaminidase B;Lysosomal (MAR12064)
   H2O + GA2 -> N-acetylgalactosamine + Galactosyl Glucosyl Ceramide  (lysosome)
   Genes: (HEXB and GM2A and HEXA) or (HEXB and GM2A) Closed in the default model.

96. Beta-Galactosidase, Lysosomal (MAR12038)
   H2O + GD1b -> galactose + GD2  (lysosome)
   Genes: GLB1

97. Hexosaminidase A, Lysosomal (MAR12062)
   H2O + GD2 -> N-acetylgalactosamine + GD3  (lysosome)
   Genes: HEXB and HEXA

98. Alpha-Galactosidase, Lysosomal (MAR12053)
   globotriaosylceramide + H2O -> galactose + Galactosyl Glucosyl Ceramide  (lysosome)
   Genes: GLA and PSAP

99. Sialidase, Cytosol (Neu2) (MAR12066)
   GD1a + H2O -> N-acetylneuraminate + Ganglioside Gm1  (cytosol)
   Genes: NEU2 Closed in the default model.

100. Sialidase, Cytosol (Neu2) (MAR12068)
   H2O + Ganglioside Gm1 -> GA1 + N-acetylneuraminate  (cytosol)
   Genes: NEU2 Closed in the default model.

101. Sialidase, Cytosol (Neu2) (MAR12067)
   GD1b + H2O -> N-acetylneuraminate + Ganglioside Gm1  (cytosol)
   Genes: NEU2 Closed in the default model.

102. Sialidase, Plasma Membrane (Neu3) (MAR12069)
   GD1c + H2O -> N-acetylneuraminate + GM1b  (extracellular) Closed in the default model.

103. Sialidase, Plasma Membrane (Neu3) (MAR12078)
   H2O + GM1b -> N-acetylneuraminate + GA1  (extracellular)
   Genes: NEU3 Closed in the default model.

104. Sialidase, Plasma Membrane (Neu3) (MAR12071)
   H2O + GD1a -> N-acetylneuraminate + Ganglioside Gm1  (extracellular)
   Genes: NEU3 Closed in the default model.

105. Sialidase, Plasma Membrane (Neu3) (MAR12075)
   GQ1b + H2O -> N-acetylneuraminate + GT1b  (extracellular)
   Genes: NEU3 Closed in the default model.

106. Sialidase, Plasma Membrane (Neu3) (MAR12073)
   H2O + GT1b -> N-acetylneuraminate + GD1b  (extracellular)
   Genes: NEU3 Closed in the default model.

107. Sialidase, Plasma Membrane (Neu3) (MAR12072)
   H2O + GD1b -> N-acetylneuraminate + Ganglioside Gm1  (extracellular)
   Genes: NEU3 Closed in the default model.

108. Sialidase, Plasma Membrane (Neu3) (MAR12076)
   H2O + GD2 -> GM2 + N-acetylneuraminate  (extracellular)
   Genes: NEU3 Closed in the default model.

109. Hexosaminidase A, Plasma Membrane (MAR12063)
   H2O + GM2 -> N-acetylgalactosamine + GM3  (extracellular)
   Genes: HEXB and GM2A and HEXA

110. Sialidase, Plasma Membrane (Neu3) (MAR12070)
   H2O + GM3 -> N-acetylneuraminate + Galactosyl Glucosyl Ceramide  (extracellular)
   Genes: NEU3 Closed in the default model.

111. Beta-Galactosidase, Plasma Membrane (MAR12035)
   H2O + Galactosyl Glucosyl Ceramide -> galactose + glucosylceramide pool  (extracellular)
   Genes: GLB1 Closed in the default model.

112. MAR00766, EC 3.2.1.23
   galactose + glucosylceramide pool -> H2O + LacCer pool  (extracellular)
   Genes: LCT or GLB1L or GLB1
   Evidence: PMID 12133002, 4475632, 5810070 Closed in the default model.

113. Beta-Glucosidase, Plasma Membrane (Gba2) (MAR12050)
   glucosylceramide pool + H2O -> glucose + ceramide pool  (extracellular)
   Genes: GBA2 Closed in the default model.

114. Sphingomyelin Synthase 2 (MAR12079)
   PC-LD pool + ceramide pool -> SM pool + 1,2-diacylglycerol-LD-PC pool  (extracellular)
   Genes: SGMS2 Closed in the default model.

115. Alpha-N-Acetylneuraminate Alpha-2, 8-Sialyltransferase (MAR12087)
   GM3 + CMP-N-acetylneuraminate -> CMP + H+ + GD3  (extracellular)
   Genes: ST8SIA4 Closed in the default model.

116. Sialidase, Plasma Membrane (Neu3) (MAR12074)
   H2O + GD3 -> N-acetylneuraminate + GM3  (extracellular)
   Genes: NEU3 Closed in the default model.

117. MAR00735, EC 2.7.8.27
   ceramide pool + PC-LD pool -> SM pool + 1,2-diacylglycerol-LD-PC pool  (Golgi apparatus)
   Genes: SGMS2 or SGMS1
   Evidence: PMID 17449912, 14976195, 14685263, 4339164, 4817756 Closed in the default model.

118. MAR08242, EC 3.1.4.12
   H2O + SM pool -> ceramide pool + H+ + phosphocholine  (Golgi apparatus)
   Genes: SMPD3 Closed in the default model.

119. Sphingomyelin Synthase (MAR12080)
   ceramide pool + PC-LD pool -> SM pool + 1,2-diacylglycerol-LD-PC pool  (nucleus) Closed in the default model.

120. Neutral Sphingomyelinase (MAR12086)
   H2O + SM pool -> H+ + ceramide pool + phosphocholine  (nucleus)
   Genes: SMPD3 Closed in the default model.